# Nitrogen cycle - Cobetia sp. 4B
KEGG pathway cobb01310
Organism: Cobetia sp. 4B (Prokaryotes > Bacteria > other Gammaproteobacteria > Cobetia)
Projected from a reference pathway through KEGG orthologs, so not all of it need apply to this organism.
Class: Pathway map

Assimilatory nitrate reduction, nitrate => ammonia (module M00531, partly present)
1) Nitrate => Nitrite. Nitrite + Acceptor + H2O <=> Nitrate + Reduced acceptor (R00798, EC 1.7.99.-). Catalysed by assimilatory nitrate reductase catalytic subunit: H2O77_15325.
2) Nitrite => Ammonia. Ammonia + 3 NAD+ + 2 H2O <=> Nitrite + 3 NADH + 3 H+ (R00787, EC 1.7.1.15, 1.7.1.4). Catalysed by nitrite reductase (NADH) large subunit: nirB (H2O77_15335); nitrite reductase (NADH) small subunit: nirD (H2O77_15340); nitrite reductase [NAD(P)H] large subunit: H2O77_15330. Alternatively: Ammonia + 3 NADP+ + 2 H2O <=> Nitrite + 3 NADPH + 3 H+ (R00789, EC 1.7.1.4). Catalysed by nitrite reductase [NAD(P)H] large subunit: H2O77_15330.
